Cardiolipin Biosynthesis CL(13:0/a-17:0/i-18:0/i-20:0) (SMP0196889, PW198582)

Organism: Homo sapiens
Category: Metabolic

Summary
Cardiolipin (CL) is an important component of the inner mitochondrial membrane where it constitutes about 20% of the total lipid composition. It is essential for the optimal function of numerous enzymes that are involved in mitochondrial energy metabolism (Wikipedia). Cardiolipin biosynthesis occurs mainly in the mitochondria, but there also exists an alternative synthesis route for CDP-diacylglycerol that takes place in the endoplasmic reticulum. This second route may supplement this pathway. All membrane-localized enzymes are coloured dark green in the image. First, dihydroxyacetone phosphate (or glycerone phosphate) from glycolysis is used by the cytosolic enzyme glycerol-3-phosphate dehydrogenase [NAD(+)] to synthesize sn-glycerol 3-phosphate. Second, the mitochondrial outer membrane enzyme glycerol-3-phosphate acyltransferase esterifies an acyl-group to the sn-1 position of sn-glycerol 3-phosphate to form 1-acyl-sn-glycerol 3-phosphate (lysophosphatidic acid or LPA). Third, the enzyme 1-acyl-sn-glycerol-3-phosphate acyltransferase converts LPA into phosphatidic acid (PA or 1,2-diacyl-sn-glycerol 3-phosphate) by esterifying an acyl-group to the sn-2 position of the glycerol backbone. PA is then transferred to the inner mitochondrial membrane to continue cardiolipin synthesis. Fourth, magnesium-dependent phosphatidate cytidylyltransferase catalyzes the conversion of PA into CDP-diacylglycerol. Fifth, CDP-diacylglycerol--glycerol-3-phosphate 3-phosphatidyltransferase synthesizes phosphatidylglycerophosphate (PGP). Sixth, phosphatidylglycerophosphatase and protein-tyrosine phosphatase dephosphorylates PGP to form phosphatidylglycerol (PG). Last, cardiolipin synthase catalyzes the synthesis of cardiolipin by transferring a phosphatidyl group from a second CDP-diacylglycerol to PG. It requires a divalent metal cation cofactor.

Proteins
Glycerol-3-phosphate dehydrogenase [NAD(+)], cytoplasmic (GPD1, P21695); 1-Acyl-sn-glycerol-3-phosphate acyltransferase epsilon (AGPAT5, Q9NUQ2); Phosphatidate cytidylyltransferase 2 (CDS2, O95674); CDP-diacylglycerol--glycerol-3-phosphate 3-phosphatidyltransferase, mitochondrial (PGS1, Q32NB8); Phosphatidylglycerophosphatase and protein-tyrosine phosphatase 1 (PTPMT1, Q8WUK0); Cardiolipin synthase (CRLS1, Q9UJA2); Glycerol-3-phosphate acyltransferase

Genes in the diagram
GPAM

Metabolites
Anteisoheptadecanoyl-CoA; CDP-DG(i-18:0/i-20:0); Coenzyme A; Cytidine monophosphate; Cytidine triphosphate; Dihydroxyacetone phosphate; Glycerol 3-phosphate; Hydrogen Ion; NAD; NADH; PG(16:0/16:0); Phosphate; Pyrophosphate; Tridecanoyl-CoA; Water

Reactions among these elements
1. Dihydroxyacetone phosphate + NADH => Glycerol 3-phosphate + NAD; catalyst: Glycerol-3-phosphate dehydrogenase [NAD(+)], cytoplasmic (GPD1)

References
PMID 16678169, PMID 21173190, PMID 22409430, PMID 18238778, PMID 24549054, PMID 7772607, PMID 14702039, PMID 17974005